One subsystem of AGORA 1.03 Propionibacterium jensenii DSM 20535, a genome-scale metabolic model of Propionibacterium jensenii DSM 20535: 164 reactions and 115 genes (part 2 of 2).

80. Glycyl-L-tyrosine transport via ABC system
   ATP [cytosol] + Glycyl-L-tyrosine [extracellular space] + H2O [cytosol] → ADP [cytosol] + Glycyl-L-tyrosine [cytosol] + H+ [cytosol] + phosphate [cytosol]
   Genes: g.207245.CDS.497 or (g.207245.CDS.1221 or g.207245.CDS.794 or g.207245.CDS.862) or (g.207245.CDS.627 or g.207245.CDS.1146 or g.207245.CDS.105) or g.207245.CDS.1153 or (g.207245.CDS.1034 or g.207245.CDS.1292 or g.207245.CDS.6 or g.207245.CDS.110)

81. Glycine Reversible Transport via Proton Symport
   Glycine [extracellular space] + H+ [extracellular space] ⇌ Glycine [cytosol] + H+ [cytosol]
   Genes: g.207245.CDS.661 or g.207245.CDS.1185

82. guanine transport in via proton symport
   Guanine [extracellular space] + H+ [extracellular space] → Guanine [cytosol] + H+ [cytosol]

83. H2O Transport via Diffusion
   H2O [extracellular space] ⇌ H2O [cytosol]
   Genes: unknown gene

84. Heme transport via ABC system, EC 3.6.3.41
   ATP [cytosol] + H2O [cytosol] + Protoheme [extracellular space] → ADP [cytosol] + H+ [cytosol] + Protoheme [cytosol] + phosphate [cytosol]

85. hexanesulfonate transport via ABC system
   ATP [cytosol] + H2O [cytosol] + hexanesulfonate [extracellular space] → ADP [cytosol] + H+ [cytosol] + hexanesulfonate [cytosol] + phosphate [cytosol]
   Genes: unknown gene and (g.207245.CDS.1290 or g.207245.CDS.1430) and g.207245.CDS.1781

86. Mercury (Hg+2) ABC transporter
   ATP [cytosol] + H2O [cytosol] + Hg2+ [cytosol] → ADP [cytosol] + H+ [cytosol] + Hg2+ [extracellular space] + phosphate [cytosol]
   Genes: g.207245.CDS.351 or g.207245.CDS.2050 or g.207245.CDS.2584 or g.207245.CDS.1291 or g.207245.CDS.1351 or g.207245.CDS.2741 or g.207245.CDS.2657 or g.207245.CDS.2260

87. L-histidine reversible transport via proton symport
   H+ [extracellular space] + L-histidine [extracellular space] ⇌ H+ [cytosol] + L-histidine [cytosol]

88. Hypoxanthine Transport
   Hypoxanthine [extracellular space] ⇌ Hypoxanthine [cytosol]
   Genes: g.207245.CDS.2414

89. L-isoleucine transport via ABC system
   ATP [cytosol] + H2O [cytosol] + L-isoleucine [extracellular space] → ADP [cytosol] + H+ [cytosol] + L-isoleucine [cytosol] + phosphate [cytosol]
   Genes: g.207245.CDS.2481 or g.207245.CDS.2320 or g.207245.CDS.2694 or g.207245.CDS.2391 or g.207245.CDS.2608

90. Indole-3-acetate transport in via proton symport reversible
   H+ [extracellular space] + indole-3-acetate [extracellular space] ⇌ H+ [cytosol] + indole-3-acetate [cytosol]

91. Transport of Inositol via Proton Symport
   H+ [extracellular space] + myo-inositol [extracellular space] ⇌ H+ [cytosol] + myo-inositol [cytosol]
   Genes: g.207245.CDS.2294 or g.207245.CDS.1204

92. isethionate transport via ABC system
   ATP [cytosol] + H2O [cytosol] + Isethionic acid [extracellular space] → ADP [cytosol] + H+ [cytosol] + Isethionic acid [cytosol] + phosphate [cytosol]
   Genes: g.207245.CDS.1781 and (g.207245.CDS.1430 or g.207245.CDS.1290) and unknown gene

93. Isocaproate transport via proton symport
   H+ [extracellular space] + Isocaproate [extracellular space] ⇌ H+ [cytosol] + Isocaproate [cytosol]

94. Isovalerate transport via proton symport
   H+ [extracellular space] + Isovalerate, 3-Methylbutanoate [extracellular space] ⇌ H+ [cytosol] + Isovalerate, 3-Methylbutanoate [cytosol]

95. L-cysteate transport via ABC system
   L-cysteate(1-) [extracellular space] + ATP [cytosol] + H2O [cytosol] → L-cysteate(1-) [cytosol] + ADP [cytosol] + H+ [cytosol] + phosphate [cytosol]
   Genes: g.207245.CDS.1781 and unknown gene and (g.207245.CDS.1290 or g.207245.CDS.1430)

96. L-leucine transport via ABC system
   ATP [cytosol] + H2O [cytosol] + L-leucine [extracellular space] → ADP [cytosol] + H+ [cytosol] + L-leucine [cytosol] + phosphate [cytosol]
   Genes: g.207245.CDS.2481 or g.207245.CDS.2320 or g.207245.CDS.2694 or g.207245.CDS.2391 or g.207245.CDS.2608

97. L-leucine reversible transport via proton symport
   H+ [extracellular space] + L-leucine [extracellular space] ⇌ H+ [cytosol] + L-leucine [cytosol]

98. L-lysine reversible transport via proton symport
   H+ [extracellular space] + L-lysinium(1+) [extracellular space] ⇌ H+ [cytosol] + L-lysinium(1+) [cytosol]

99. maltohexaose transport via ABC system
   ATP [cytosol] + H2O [cytosol] + Maltohexaose [extracellular space] → ADP [cytosol] + H+ [cytosol] + Maltohexaose [cytosol] + phosphate [cytosol]
   Genes: g.207245.CDS.1183 or (g.207245.CDS.1021 or g.207245.CDS.1590 or g.207245.CDS.365) or g.207245.CDS.1397

100. Maltotriose transport via ABC system, EC 3.6.3
   ATP [cytosol] + H2O [cytosol] + maltotriose [extracellular space] → ADP [cytosol] + H+ [cytosol] + maltotriose [cytosol] + phosphate [cytosol]
   Genes: unknown gene and g.207245.CDS.1397 and g.207245.CDS.1183 and (g.207245.CDS.1021 or g.207245.CDS.1590 or g.207245.CDS.365)

101. maltose transport via ABC system, EC 3.6.3.19
   ATP [cytosol] + H2O [cytosol] + Maltose [extracellular space] → ADP [cytosol] + H+ [cytosol] + Maltose [cytosol] + phosphate [cytosol]
   Genes: g.207245.CDS.1183 and (g.207245.CDS.1590 or g.207245.CDS.365 or g.207245.CDS.1021) and g.207245.CDS.1397

102. maltose transport via PEP:Pyr PTS
   Maltose [extracellular space] + Phosphoenolpyruvate [cytosol] → Maltose 6-phosphate [cytosol] + pyruvate [cytosol]
   Genes: g.207245.CDS.1369 and unknown genes

103. mannose transport via ABC transporter
   ATP [cytosol] + H2O [cytosol] + D-Mannose [extracellular space] → ADP [cytosol] + H+ [cytosol] + D-Mannose [cytosol] + phosphate [cytosol]

104. D-mannose transport via PEP:Pyr PTS
   D-Mannose [extracellular space] + Phosphoenolpyruvate [cytosol] → D-Mannose 6-phosphate [cytosol] + pyruvate [cytosol]
   Genes: g.207245.CDS.866 or (g.207245.CDS.1369 and (g.207245.CDS.825 or g.207245.CDS.605) and unknown gene and g.207245.CDS.728 and (g.207245.CDS.825 or g.207245.CDS.605))

105. melibiose transport via ABC system (import)
   ATP [cytosol] + H2O [cytosol] + Melibiose [extracellular space] → ADP [cytosol] + H+ [cytosol] + Melibiose [cytosol] + phosphate [cytosol]

106. L-methionyl-L-alanine transport via ABC system
   ATP [cytosol] + H2O [cytosol] + L-methionyl-L-alanine [extracellular space] → ADP [cytosol] + H+ [cytosol] + L-methionyl-L-alanine [cytosol] + phosphate [cytosol]
   Genes: g.207245.CDS.497 or (g.207245.CDS.794 or g.207245.CDS.862 or g.207245.CDS.1221) or (g.207245.CDS.627 or g.207245.CDS.105 or g.207245.CDS.1146) or g.207245.CDS.1153 or (g.207245.CDS.1292 or g.207245.CDS.1034 or g.207245.CDS.110 or g.207245.CDS.6)

107. D-methionine transport via ABC system
   ATP [cytosol] + H2O [cytosol] + D-Methionine [extracellular space] → ADP [cytosol] + H+ [cytosol] + D-Methionine [cytosol] + phosphate [cytosol]
   Genes: (g.207245.CDS.1230 or g.207245.CDS.2386 or g.207245.CDS.2189) and (g.207245.CDS.1383 or g.207245.CDS.2691) and unknown gene

108. L-methionine S-oxide transport via ABC system
   ATP [cytosol] + H2O [cytosol] + L-Methionine Sulfoxide [extracellular space] → ADP [cytosol] + H+ [cytosol] + L-Methionine Sulfoxide [cytosol] + phosphate [cytosol]
   Genes: unknown gene and (g.207245.CDS.1383 or g.207245.CDS.2691) and (g.207245.CDS.1230 or g.207245.CDS.2386 or g.207245.CDS.2189)

109. L-methionine-S-oxide reductase, reversible
   L-Methionine Sulfoxide + Reduced thioredoxin ⇌ H2O + L-methionine + Oxidized thioredoxin  (cytosol)
   Genes: g.207245.CDS.2082

110. L-methionine R-oxide transport via ABC system
   ATP [cytosol] + H2O [cytosol] + L-methionine-R-sulfoxide [extracellular space] → ADP [cytosol] + H+ [cytosol] + L-methionine-R-sulfoxide [cytosol] + phosphate [cytosol]
   Genes: unknown gene and (g.207245.CDS.1230 or g.207245.CDS.2386 or g.207245.CDS.2189) and (g.207245.CDS.2691 or g.207245.CDS.1383)

111. L-methionine transport via ABC system
   ATP [cytosol] + H2O [cytosol] + L-methionine [extracellular space] → ADP [cytosol] + H+ [cytosol] + L-methionine [cytosol] + phosphate [cytosol]
   Genes: unknown gene and (g.207245.CDS.2189 or g.207245.CDS.1230 or g.207245.CDS.2386) and (g.207245.CDS.1383 or g.207245.CDS.2691)

112. mannitol transport via PEP:Pyr PTS
   D-Mannitol [extracellular space] + Phosphoenolpyruvate [cytosol] → D-Mannitol 1-phosphate [cytosol] + pyruvate [cytosol]
   Genes: g.207245.CDS.2020 and g.207245.CDS.1369 and g.207245.CDS.2106 and unknown gene and g.207245.CDS.2020

113. manganese transport in via proton symport
   H+ [extracellular space] + Mn2+ [extracellular space] → H+ [cytosol] + Mn2+ [cytosol]
   Genes: g.207245.CDS.536

114. MOPS transport via ABC system
   ATP [cytosol] + H2O [cytosol] + 3-(n-Morpholino)Propanesulfonic Acid [extracellular space] → ADP [cytosol] + H+ [cytosol] + 3-(n-Morpholino)Propanesulfonic Acid [cytosol] + phosphate [cytosol]
   Genes: g.207245.CDS.1781 and unknown gene and (g.207245.CDS.1290 or g.207245.CDS.1430)

115. methanesulfonate transport via ABC system (periplasm)
   ATP [cytosol] + H2O [cytosol] + methanesulfonate [extracellular space] → ADP [cytosol] + H+ [cytosol] + methanesulfonate [cytosol] + phosphate [cytosol]
   Genes: g.207245.CDS.1781 and unknown gene and (g.207245.CDS.1290 or g.207245.CDS.1430)

116. Nicotinic acid transport by proton symport reversible
   H+ [cytosol] + Nicotinate [cytosol] ⇌ H+ [extracellular space] + Nicotinate [extracellular space]

117. Sodium Proton Antiporter (H:Na Is 1:1)
   H+ [extracellular space] + Sodium [cytosol] ⇌ H+ [cytosol] + Sodium [extracellular space]
   Genes: (g.207245.CDS.2314 or g.207245.CDS.2399 or g.207245.CDS.2104 or g.207245.CDS.744) or g.207245.CDS.235 or (unknown gene and g.207245.CDS.235)

118. Transport of Ammonium ion
   Ammonium [extracellular space] ⇌ Ammonium [cytosol]
   Genes: g.207245.CDS.66

119. NMN permease
   NMN [extracellular space] → NMN [cytosol]
   Genes: g.207245.CDS.929

120. nitrate transport via ABC system
   ATP [cytosol] + H2O [cytosol] + Nitrate [extracellular space] → ADP [cytosol] + H+ [cytosol] + Nitrate [cytosol] + phosphate [cytosol]
   Genes: g.207245.CDS.1173

121. O2 Transport (Diffusion)
   O2 [extracellular space] ⇌ O2 [cytosol]
   Genes: unknown gene

122. Octadecanoate transport via proton symport
   H+ [extracellular space] + octadecanoate (n-C18:0) [extracellular space] → H+ [cytosol] + octadecanoate (n-C18:0) [cytosol]
   Genes: unknown gene

123. Lead (Pb+2) ABC transporter
   ATP [cytosol] + H2O [cytosol] + Lead [cytosol] → ADP [cytosol] + H+ [cytosol] + Lead [extracellular space] + phosphate [cytosol]
   Genes: g.207245.CDS.2260 or g.207245.CDS.2657 or g.207245.CDS.2741 or g.207245.CDS.351 or g.207245.CDS.1351 or g.207245.CDS.1291 or g.207245.CDS.2584 or g.207245.CDS.2050

124. L-phenylalanine reversible transport via proton symport
   H+ [extracellular space] + L-phenylalanine [extracellular space] ⇌ H+ [cytosol] + L-phenylalanine [cytosol]

125. phosphate transport via ABC system, EC 3.6.3.27
   ATP [cytosol] + H2O [cytosol] + phosphate [extracellular space] → ADP [cytosol] + H+ [cytosol] + 2 phosphate [cytosol]
   Genes: g.207245.CDS.646 and g.207245.CDS.992 and g.207245.CDS.442 and g.207245.CDS.515

126. Transport of Orthophosphate
   H+ [extracellular space] + phosphate [extracellular space] ⇌ H+ [cytosol] + phosphate [cytosol]
   Genes: g.207245.CDS.1010

127. Propionate transport via proton symport reversible
   H+ [cytosol] + propionate [cytosol] ⇌ H+ [extracellular space] + propionate [extracellular space]

128. Diphosphate export via proton symport
   H+ [cytosol] + Diphosphate [cytosol] → H+ [extracellular space] + Diphosphate [extracellular space]
   Genes: g.207245.CDS.1010

129. Transport of Proline via Pat4
   L-proline [extracellular space] ⇌ L-proline [cytosol]
   Genes: g.207245.CDS.914

130. L-proline transport via ABC system
   ATP [cytosol] + H2O [cytosol] + L-proline [extracellular space] → ADP [cytosol] + H+ [cytosol] + phosphate [cytosol] + L-proline [cytosol]
   Genes: (g.207245.CDS.651 or g.207245.CDS.1137) or g.207245.CDS.197

131. L proline transport in via proton symport
   H+ [extracellular space] + L-proline [extracellular space] → H+ [cytosol] + L-proline [cytosol]
   Genes: g.207245.CDS.914

132. Putrescine-ABC transport, EC 3.6.3.31
   ATP [cytosol] + H2O [cytosol] + Putrescine [extracellular space] → ADP [cytosol] + H+ [cytosol] + phosphate [cytosol] + Putrescine [cytosol]
   Genes: unknown genes and g.207245.CDS.1531 and unknown gene

133. Pyridoxamine transport via ECF transporter
   ATP [cytosol] + H2O [cytosol] + Pyridoxamine [extracellular space] → ADP [cytosol] + H+ [cytosol] + phosphate [cytosol] + Pyridoxamine [cytosol]

134. Pyridoxine transport via ECF transporter
   ATP [cytosol] + H2O [cytosol] + Pyridoxine [extracellular space] → ADP [cytosol] + H+ [cytosol] + phosphate [cytosol] + Pyridoxine [cytosol]

135. Pyridoxal transport via ECF transporter
   ATP [cytosol] + H2O [cytosol] + Pyridoxal [extracellular space] → ADP [cytosol] + H+ [cytosol] + phosphate [cytosol] + Pyridoxal [cytosol]

136. raffinose transport via ABC system (import)
   ATP [cytosol] + H2O [cytosol] + Raffinose [extracellular space] → ADP [cytosol] + H+ [cytosol] + phosphate [cytosol] + Raffinose [cytosol]

137. salicin transport via PEP:Pyr PTS
   Phosphoenolpyruvate [cytosol] + Salicin [extracellular space] → pyruvate [cytosol] + Salicin 6-phosphate [cytosol]
   Genes: g.207245.CDS.1141 and g.207245.CDS.1141 and g.207245.CDS.1369 and unknown gene and g.207245.CDS.1141

138. D sorbitol transport via PEPPyr PTS
   Phosphoenolpyruvate [cytosol] + D-glucitol [extracellular space] → pyruvate [cytosol] + D-Sorbitol 6-phosphate [cytosol]
   Genes: unknown genes and g.207245.CDS.1369

139. L-serine reversible transport via proton symport
   H+ [extracellular space] + L-serine [extracellular space] ⇌ H+ [cytosol] + L-serine [cytosol]
   Genes: g.207245.CDS.1185 or g.207245.CDS.661

140. sulfate transport in via proton symport
   H+ [extracellular space] + sulfate [extracellular space] ⇌ H+ [cytosol] + sulfate [cytosol]
   Genes: unknown gene

141. spermidine transport via ABC system, EC 3.6.3.31
   ATP [cytosol] + H2O [cytosol] + Spermidine [extracellular space] → ADP [cytosol] + H+ [cytosol] + phosphate [cytosol] + Spermidine [cytosol]
   Genes: unknown genes and g.207245.CDS.1531 and unknown gene

142. succinate transport via proton symport
   H+ [extracellular space] + Succinate [extracellular space] ⇌ H+ [cytosol] + Succinate [cytosol]

143. sucrose transport via PEP:Pyr PTS
   Phosphoenolpyruvate [cytosol] + Sucrose [extracellular space] → pyruvate [cytosol] + Sucrose 6-phosphate [cytosol]
   Genes: unknown genes and g.207245.CDS.1369

144. sulfoacetate transport via ABC system
   ATP [cytosol] + H2O [cytosol] + sulfoacetate [extracellular space] → ADP [cytosol] + H+ [cytosol] + phosphate [cytosol] + sulfoacetate [cytosol]
   Genes: g.207245.CDS.1781 and unknown gene and (g.207245.CDS.1430 or g.207245.CDS.1290)

145. taurine transport via ABC system, EC 3.6.3.36
   ATP [cytosol] + H2O [cytosol] + Taurine [extracellular space] → ADP [cytosol] + H+ [cytosol] + phosphate [cytosol] + Taurine [cytosol]
   Genes: (unknown gene and (g.207245.CDS.1290 or g.207245.CDS.1430) and g.207245.CDS.1781) or g.207245.CDS.1173

146. thiamine transport via ABC system
   ATP [cytosol] + H2O [cytosol] + Thiamin [extracellular space] → ADP [cytosol] + H+ [cytosol] + phosphate [cytosol] + Thiamin [cytosol]
   Genes: g.207245.CDS.23 and unknown gene and g.207245.CDS.400

147. Thiamine Transport in via Proton Antiport
   H+ [cytosol] + Thiamin [extracellular space] ⇌ H+ [extracellular space] + Thiamin [cytosol]
   Genes: g.207245.CDS.1431

148. L-threonine reversible transport via proton symport
   H+ [extracellular space] + L-threonine [extracellular space] ⇌ H+ [cytosol] + L-threonine [cytosol]

149. trehalose transport via PEP:Pyr PTS, EC 2.7.1.69
   Phosphoenolpyruvate [cytosol] + Trehalose [extracellular space] → pyruvate [cytosol] + alpha,alpha-Trehalose 6-phosphate [cytosol]
   Genes: unknown gene and g.207245.CDS.1369 and unknown genes

150. Tetradecanoate transport via proton symport
   H+ [extracellular space] + tetradecanoate (n-C14:0) [extracellular space] → H+ [cytosol] + tetradecanoate (n-C14:0) [cytosol]
   Genes: unknown gene

151. L-tyrosine reversible transport via proton symport
   H+ [extracellular space] + L-tyrosine [extracellular space] ⇌ H+ [cytosol] + L-tyrosine [cytosol]

152. uracil transport in via proton symport
   H+ [extracellular space] + uracil [extracellular space] → H+ [cytosol] + uracil [cytosol]
   Genes: g.207245.CDS.1431 or g.207245.CDS.2304

153. L-valine transport via ABC system
   ATP [cytosol] + H2O [cytosol] + L-valine [extracellular space] → ADP [cytosol] + H+ [cytosol] + phosphate [cytosol] + L-valine [cytosol]
   Genes: g.207245.CDS.2481 or g.207245.CDS.2320 or g.207245.CDS.2694 or g.207245.CDS.2391 or g.207245.CDS.2608

154. L-valine reversible transport via proton symport
   H+ [extracellular space] + L-valine [extracellular space] ⇌ H+ [cytosol] + L-valine [cytosol]

155. xanthine transport in via proton symport
   H+ [extracellular space] + Xanthine [extracellular space] → H+ [cytosol] + Xanthine [cytosol]
   Genes: g.207245.CDS.1485

156. Major Facilitator(MFS) TCDB:2.A.1.14.6
   Chloride [extracellular space] ⇌ Chloride [cytosol]
   Genes: g.207245.CDS.2100

157. cobalt transport in/out via permease (no H+)
   Co2+ [cytosol] ⇌ Co2+ [extracellular space]
   Genes: g.207245.CDS.1525

158. Cobalt transport via ABC system
   ATP [cytosol] + Co2+ [extracellular space] + H2O [cytosol] → ADP [cytosol] + Co2+ [cytosol] + H+ [cytosol] + phosphate [cytosol]

159. Copper transport via ABC system, EC 3.6.3.4
   ATP [cytosol] + Cu2+ [extracellular space] + H2O [cytosol] → ADP [cytosol] + Cu2+ [cytosol] + H+ [cytosol] + phosphate [cytosol]
   Genes: g.207245.CDS.1291 or g.207245.CDS.2050 or g.207245.CDS.2584 or g.207245.CDS.1351 or g.207245.CDS.351 or g.207245.CDS.2657 or g.207245.CDS.2741 or g.207245.CDS.2260

160. Copper export via ATPase, EC 3.6.3, 3.6.3.4
   ATP [cytosol] + Cu2+ [cytosol] + H2O [cytosol] → ADP [cytosol] + Cu2+ [extracellular space] + H+ [cytosol] + phosphate [cytosol]
   Genes: g.207245.CDS.351 or g.207245.CDS.2050 or g.207245.CDS.2584 or g.207245.CDS.1291 or g.207245.CDS.1351 or g.207245.CDS.2741 or g.207245.CDS.2657 or g.207245.CDS.2260

161. magnesium transport via ABC system, EC 3.6.3.2
   ATP [cytosol] + H2O [cytosol] + magnesium [extracellular space] → ADP [cytosol] + H+ [cytosol] + magnesium [cytosol] + phosphate [cytosol]
   Genes: unknown gene

162. magnesium transport in/out via permease (no H+)
   magnesium [cytosol] ⇌ magnesium [extracellular space]
   Genes: g.207245.CDS.1525

163. D-ribose transport out via ABC system
   ATP [cytosol] + H2O [cytosol] + D-ribose [cytosol] → ADP [cytosol] + H+ [cytosol] + phosphate [cytosol] + D-ribose [extracellular space]
   Genes: g.207245.CDS.2048 and g.207245.CDS.2079 and g.207245.CDS.2535 and g.207245.CDS.2735

164. D-ribose transport via ABC system, EC 3.6.3.17
   ATP [cytosol] + H2O [cytosol] + D-ribose [extracellular space] → ADP [cytosol] + H+ [cytosol] + phosphate [cytosol] + D-ribose [cytosol]
   Genes: g.207245.CDS.2048 and g.207245.CDS.2735 and g.207245.CDS.2535 and g.207245.CDS.2079

Subsystem: Transport, extracellular